Stilbenoid, diarylheptanoid and gingerol biosynthesis in Xylella fastidiosa (strain Temecula1 / ATCC 700964)
Subsystem of Path2Models BMID000000141056, a genome-scale metabolic model of Xylella fastidiosa (strain Temecula1 / ATCC 700964). It holds 1 reaction and 2 genes.
The model assigns no subsystems; reactions are grouped by the KEGG pathway of their KEGG reaction, so a group may be only a fragment of its pathway. Arrows are two-way because the pipeline did not curate directions.

- piceatannol <=> trans-resveratrol in the intracellular. R04257 (EC 1.14.-.-), encoded by PD1688 or PD1704.

Genes: PD1688, PD1704